Membrane Lipid Metabolism in Streptomyces tsukubensis NRRL18488
Subsystem of EMBL GEMs Streptomyces tsukubensis NRRL18488, a genome-scale metabolic model of Streptomyces tsukubensis NRRL18488. It holds 51 reactions and 34 genes.
The model file names no subsystems; reactions are grouped by the subsystem or pathway that their identifiers have in BiGG, VMH, KEGG or MetaCyc, so a group may be only a fragment of its pathway.

reaction | equation | compartment | EC | gene rule | PMID
ACOAD1f: Acyl-CoA dehydrogenase (butanoyl-CoA) | Butanoyl-CoA + FAD <=> Crotonoyl-CoA + FADH2 | cytosol | 1.3.99.3 | B7R87_RS32130 or B7R87_RS26965 or B7R87_RS16400 or B7R87_RS16150 or B7R87_RS11040 or B7R87_RS05145 or B7R87_RS03795 | -
ECOAH1: 3-hydroxyacyl-CoA dehydratase (3-hydroxybutanoyl-CoA) | (S)-3-Hydroxybutanoyl-CoA <=> Crotonoyl-CoA + H2O | cytosol | 4.2.1.55 | B7R87_RS32365 or B7R87_RS27160 or B7R87_RS26945 or B7R87_RS23680 or B7R87_RS21135 or B7R87_RS06535 | -
ACOAD2f: Acyl-CoA dehydrogenase (hexanoyl-CoA) | FAD + Hexanoyl-CoA (n-C6:0CoA) <=> FADH2 + Trans-Hex-2-enoyl-CoA | cytosol | 1.3.99.3 | B7R87_RS32130 or B7R87_RS26965 or B7R87_RS16400 or B7R87_RS16150 or B7R87_RS11040 or B7R87_RS05145 or B7R87_RS03795 | -
ECOAH2: 3-hydroxyacyl-CoA dehydratase (3-hydroxyhexanoyl-CoA) | (S)-3-Hydroxyhexanoyl-CoA <=> H2O + Trans-Hex-2-enoyl-CoA | cytosol | 4.2.1.74 | B7R87_RS32365 or B7R87_RS27780 or B7R87_RS27160 or B7R87_RS26945 or B7R87_RS23680 or B7R87_RS06535 | -
ACOAD3f: Acyl-CoA dehydrogenase (octanoyl-CoA) | FAD + Octanoyl-CoA (n-C8:0CoA) <=> FADH2 + Trans-Oct-2-enoyl-CoA | cytosol | 1.3.99.3 | B7R87_RS32130 or B7R87_RS26965 or B7R87_RS16400 or B7R87_RS16150 or B7R87_RS11040 or B7R87_RS05145 | -
ECOAH3: 3-hydroxyacyl-CoA dehydratase (3-hydroxyoctanoyl-CoA) | (S)-3-Hydroxyoctanoyl-CoA <=> H2O + Trans-Oct-2-enoyl-CoA | cytosol | 4.2.1.74 | B7R87_RS32365 or B7R87_RS27780 or B7R87_RS27160 or B7R87_RS26945 or B7R87_RS23680 or B7R87_RS06535 | -
ACOAD5f: Acyl-CoA dehydrogenase (dodecanoyl-CoA) | Dodecanoyl-CoA (n-C12:0CoA) + FAD => Trans-Dodec-2-enoyl-CoA + FADH2 | cytosol | 1.3.99.3 | B7R87_RS32130 or B7R87_RS26965 or B7R87_RS16400 or B7R87_RS16150 or B7R87_RS11040 or B7R87_RS05145 | -
ECOAH5: 3-hydroxyacyl-CoA dehydratase (3-hydroxydodecanoyl-CoA) | (S)-3-Hydroxydodecanoyl-CoA <=> Trans-Dodec-2-enoyl-CoA + H2O | cytosol | 4.2.1.74 | B7R87_RS32365 or B7R87_RS27160 or B7R87_RS26945 or B7R87_RS23680 or B7R87_RS06535 | -
ACOAD6f: Acyl-CoA dehydrogenase (tetradecanoyl-CoA) | FAD + Tetradecanoyl-CoA (n-C14:0CoA) <=> FADH2 + Trans-Tetradec-2-enoyl-CoA | cytosol | 1.3.99.3 | B7R87_RS32130 or B7R87_RS26965 or B7R87_RS16400 or B7R87_RS16150 or B7R87_RS11040 or B7R87_RS05145 | -
CTECOAI6: 3-cis-2-trans-enoyl-CoA isomerase | Tetradecenoyl-CoA (n-C14:1CoA) <=> Trans-Tetradec-2-enoyl-CoA | cytosol | 5.3.3.8 | B7R87_RS32365 or B7R87_RS26945 or B7R87_RS23680 or B7R87_RS06535 | -
ECOAH6: 3-hydroxyacyl-CoA dehydratase (3-hydroxytetradecanoyl-CoA) | (S)-3-Hydroxytetradecanoyl-CoA <=> H2O + Trans-Tetradec-2-enoyl-CoA | cytosol | 4.2.1.74 | B7R87_RS32365 or B7R87_RS27780 or B7R87_RS27160 or B7R87_RS26945 or B7R87_RS23680 or B7R87_RS06535 | -
ACOAD8f: Acyl-CoA dehydrogenase (octadecanoyl-CoA) | FAD + Stearoyl-CoA (n-C18:0CoA) <=> FADH2 + Trans-Octadec-2-enoyl-CoA | cytosol | - | B7R87_RS32130 or B7R87_RS26965 or B7R87_RS16400 or B7R87_RS16150 or B7R87_RS11040 or B7R87_RS05145 | -
CTECOAI8: 3-cis-2-trans-enoyl-CoA isomerase | Octadecenoyl-CoA (n-C18:1CoA) <=> Trans-Octadec-2-enoyl-CoA | cytosol | 5.3.3.8 | B7R87_RS32365 or B7R87_RS26945 or B7R87_RS23680 or B7R87_RS06535 | -
ECOAH8: 3-hydroxyacyl-CoA dehydratase (3-hydroxyoctadecanoyl-CoA) | (S)-3-Hydroxyoctadecanoyl-CoA <=> H2O + Trans-Octadec-2-enoyl-CoA | cytosol | 4.2.1.134 | B7R87_RS32365 or B7R87_RS27160 or B7R87_RS26945 or B7R87_RS23680 or B7R87_RS06535 | -
CTECOAI7: 3-cis-2-trans-enoyl-CoA isomerase | Hexadecenoyl-CoA (n-C16:1CoA) <=> Trans-Hexadec-2-enoyl-CoA | cytosol | 5.3.3.8 | B7R87_RS32365 or B7R87_RS26945 or B7R87_RS23680 or B7R87_RS06535 | -
ACOAD7f: Acyl-CoA dehydrogenase (hexadecanoyl-CoA) | FAD + Palmitoyl-CoA (n-C16:0CoA) <=> FADH2 + Trans-Hexadec-2-enoyl-CoA | cytosol | 1.3.99.3 | B7R87_RS32130 or B7R87_RS26965 or B7R87_RS16400 or B7R87_RS16150 or B7R87_RS11040 or B7R87_RS05145 | -
ECOAH7: 3-hydroxyacyl-CoA dehydratase (3-hydroxyhexadecanoyl-CoA) | (S)-3-Hydroxyhexadecanoyl-CoA <=> H2O + Trans-Hexadec-2-enoyl-CoA | cytosol | 4.2.1.74 | B7R87_RS32365 or B7R87_RS27780 or B7R87_RS27160 or B7R87_RS26945 or B7R87_RS23680 or B7R87_RS06535 | -
ACACT1r: Acetyl-CoA C-acetyltransferase | 2 Acetyl-CoA <=> Acetoacetyl-CoA + CoA | cytosol | 2.3.1.9 | B7R87_RS30620 or B7R87_RS25900 or B7R87_RS23445 or B7R87_RS11535 or B7R87_RS08220 or B7R87_RS08105 or B7R87_RS06565 | -
HACD1: 3-hydroxyacyl-CoA dehydrogenase (acetoacetyl-CoA) | Acetoacetyl-CoA + H+ + NADH <=> (S)-3-Hydroxybutanoyl-CoA + NAD+ | cytosol | 1.1.1.35 | B7R87_RS00480 or B7R87_RS27160 or B7R87_RS23370 | -
HACD1i: 3-hydroxyacyl-CoA dehydrogenase (acetoacetyl-CoA) | (S)-3-Hydroxybutanoyl-CoA + NAD+ => Acetoacetyl-CoA + H+ + NADH | cytosol | 1.1.1.35 | B7R87_RS27160 | -
KAT1: 3-ketoacyl-CoA thiolase | Acetoacetyl-CoA + CoA => 2 Acetyl-CoA | cytosol | 2.3.1.9 | B7R87_RS11535 or B7R87_RS08220 or B7R87_RS06565 | -
ACACT2r: Acetyl-CoA C-acyltransferase (butanoyl-CoA) (r) | Acetyl-CoA + Butanoyl-CoA <=> 3-Oxohexanoyl-CoA + CoA | cytosol | 2.3.1.9 | B7R87_RS25900 or B7R87_RS11535 or B7R87_RS08220 or B7R87_RS06565 | -
HACD2: 3-hydroxyacyl-CoA dehydrogenase (3-oxohexanoyl-CoA) | 3-Oxohexanoyl-CoA + H+ + NADH <=> (S)-3-Hydroxyhexanoyl-CoA + NAD+ | cytosol | 1.1.1.35 | B7R87_RS00480 or B7R87_RS27160 or B7R87_RS23370 | -
HACD2i: 3-hydroxyacyl-CoA dehydrogenase (3-oxohexanoyl-CoA) | (S)-3-Hydroxyhexanoyl-CoA + NAD+ => 3-Oxohexanoyl-CoA + H+ + NADH | cytosol | 1.1.1.35 | B7R87_RS27160 | -
ACACT3r: Acetyl-CoA C-acyltransferase (hexanoyl-CoA) (r) | Acetyl-CoA + Hexanoyl-CoA (n-C6:0CoA) <=> 3-Oxooctanoyl-CoA + CoA | cytosol | 2.3.1.9 | B7R87_RS25900 or B7R87_RS11535 or B7R87_RS08220 or B7R87_RS06565 | -
HACD3: 3-hydroxyacyl-CoA dehydrogenase (3-oxooctanoyl-CoA) | 3-Oxooctanoyl-CoA + H+ + NADH <=> (S)-3-Hydroxyoctanoyl-CoA + NAD+ | cytosol | 1.1.1.35 | B7R87_RS00480 or B7R87_RS27160 or B7R87_RS23370 | -
HACD3i: 3-hydroxyacyl-CoA dehydrogenase (3-oxooctanoyl-CoA) | (S)-3-Hydroxyoctanoyl-CoA + NAD+ => 3-Oxooctanoyl-CoA + H+ + NADH | cytosol | 1.1.1.35 | B7R87_RS27160 | -
ACACT4r: Acetyl-CoA C-acyltransferase (octanoyl-CoA) (r) | Acetyl-CoA + Octanoyl-CoA (n-C8:0CoA) <=> 3-Oxodecanoyl-CoA + CoA | cytosol | 2.3.1.9 | B7R87_RS25900 or B7R87_RS11535 or B7R87_RS08220 or B7R87_RS06565 | -
HACD4: 3-hydroxyacyl-CoA dehydrogenase (3-oxodecanoyl-CoA) | 3-Oxodecanoyl-CoA + H+ + NADH <=> (S)-3-Hydroxydecanoyl-CoA + NAD+ | cytosol | 1.1.1.35 | B7R87_RS00480 or B7R87_RS27160 or B7R87_RS23370 | -
ECOAH4: 3-hydroxyacyl-CoA dehydratase (3-hydroxydecanoyl-CoA) | (S)-3-Hydroxydecanoyl-CoA <=> Trans-Dec-2-enoyl-CoA + H2O | cytosol | 4.2.1.74 | B7R87_RS32365 or B7R87_RS27780 or B7R87_RS27160 or B7R87_RS26945 or B7R87_RS23680 or B7R87_RS06535 | -
ACOAD4f: Acyl-CoA dehydrogenase (decanoyl-CoA) | Decanoyl-CoA (n-C10:0CoA) + FAD <=> Trans-Dec-2-enoyl-CoA + FADH2 | cytosol | 1.3.99.3 | B7R87_RS32130 or B7R87_RS26965 or B7R87_RS16400 or B7R87_RS16150 or B7R87_RS11040 or B7R87_RS05145 | -
HACD4i: 3-hydroxyacyl-CoA dehydrogenase (3-oxodecanoyl-CoA) | (S)-3-Hydroxydecanoyl-CoA + NAD+ => 3-Oxodecanoyl-CoA + H+ + NADH | cytosol | 1.1.1.35 | B7R87_RS27160 | -
ACACT6r: Acetyl-CoA C-acyltransferase (dodecanoyl-CoA) (r) | Acetyl-CoA + Dodecanoyl-CoA (n-C12:0CoA) <=> 3-Oxotetradecanoyl-CoA + CoA | cytosol | 2.3.1.9 | B7R87_RS25900 or B7R87_RS11535 or B7R87_RS08220 or B7R87_RS06565 | -
HACD6: 3-hydroxyacyl-CoA dehydrogenase (3-oxotetradecanoyl-CoA) | 3-Oxotetradecanoyl-CoA + H+ + NADH <=> (S)-3-Hydroxytetradecanoyl-CoA + NAD+ | cytosol | 1.1.1.35 | B7R87_RS00480 or B7R87_RS27160 or B7R87_RS23370 | -
HACD6i: 3-hydroxyacyl-CoA dehydrogenase (3-oxotetradecanoyl-CoA) | (S)-3-Hydroxytetradecanoyl-CoA + NAD+ => 3-Oxotetradecanoyl-CoA + H+ + NADH | cytosol | 1.1.1.35 | B7R87_RS27160 | -
ACACT7r: Acetyl-CoA C-acyltransferase (tetradecanoyl-CoA) (r) | Acetyl-CoA + Tetradecanoyl-CoA (n-C14:0CoA) <=> 3-Oxohexadecanoyl-CoA + CoA | cytosol | 2.3.1.9 | B7R87_RS25900 or B7R87_RS11535 or B7R87_RS08220 or B7R87_RS06565 | -
HACD7: 3-hydroxyacyl-CoA dehydrogenase (3-oxohexadecanoyl-CoA) | 3-Oxohexadecanoyl-CoA + H+ + NADH <=> (S)-3-Hydroxyhexadecanoyl-CoA + NAD+ | cytosol | 1.1.1.35 | B7R87_RS00480 or B7R87_RS27160 or B7R87_RS23370 | -
HACD7i: 3-hydroxyacyl-CoA dehydrogenase (3-oxohexadecanoyl-CoA) | (S)-3-Hydroxyhexadecanoyl-CoA + NAD+ => 3-Oxohexadecanoyl-CoA + H+ + NADH | cytosol | 1.1.1.35 | B7R87_RS27160 | -
ACACT8r: Acetyl-CoA acyltransferase (hexadecanoyl-CoA), (r) | 3-Oxooctadecanoyl-CoA + CoA <=> Acetyl-CoA + Palmitoyl-CoA (n-C16:0CoA) | cytosol | - | B7R87_RS25900 or B7R87_RS11535 or B7R87_RS08220 or B7R87_RS06565 | -
ACCOAC: Acetyl-CoA carboxylase | Acetyl-CoA + ATP + Bicarbonate => ADP + H+ + Malonyl-CoA + Phosphate | cytosol | 6.4.1.2 | - | -
MCOATA: Malonyl-CoA-ACP transacylase | Acyl carrier protein + Malonyl-CoA <=> CoA + Malonyl-[acyl-carrier protein] | cytosol | 2.3.1.86 | B7R87_RS01670 or WP_078902371.1 | -
KAS14: Beta-ketoacyl-ACP synthase | Acetyl-ACP + H+ + Malonyl-[acyl-carrier protein] => Acyl carrier protein + Acetoacetyl-ACP + CO2 | cytosol | 2.3.1.86 | B7R87_RS27520 or B7R87_RS11110 or fabF or B7R87_RS01575 or B7R87_RS11145 or (B7R87_RS28575 and fabF) | -
ACOATA: Acetyl-CoA ACP transacylase | Acyl carrier protein + Acetyl-CoA <=> Acetyl-ACP + CoA | cytosol | 2.3.1.86 | B7R87_RS28575 or B7R87_RS11110 or fabF or B7R87_RS01575 | -
KAS15: Beta-ketoacyl-ACP synthase (2) | Acetyl-CoA + H+ + Malonyl-[acyl-carrier protein] => Acetoacetyl-ACP + CO2 + CoA | cytosol | 2.3.1.180 | B7R87_RS28575 or B7R87_RS11110 or fabF or B7R87_RS01575 or (B7R87_RS28575 and fabF) | -
KAS16: 3-hydroxy-myristoyl-ACP synthesis | Dodecanoyl-ACP (n-C12:0ACP) + 2 H+ + Malonyl-[acyl-carrier protein] + NADPH => (R)-3-Hydroxytetradecanoyl-[acyl-carrier protein] + Acyl carrier protein + CO2 + NADP+ | cytosol | - | (fabF and fabG) or (B7R87_RS28575 and fabF and B7R87_RS04675) or (B7R87_RS28575 and fabF and fabG) or (B7R87_RS28575 and fabF and B7R87_RS03405) | -
MACPD: Malonyl-ACP decarboxylase | H+ + Malonyl-[acyl-carrier protein] => Acetyl-ACP + CO2 | cytosol | 4.1.1.87 | B7R87_RS11110 or fabF or B7R87_RS01575 | -
ACACT5r: Acetyl-CoA C-acyltransferase (decanoyl-CoA) (r) | 3-Oxododecanoyl-CoA + CoA => Acetyl-CoA + Decanoyl-CoA (n-C10:0CoA) | cytosol | 2.3.1.9 | B7R87_RS25900 or B7R87_RS11535 or B7R87_RS08220 or B7R87_RS06565 | -
HACD5: 3-hydroxyacyl-CoA dehydrogenase (3-oxododecanoyl-CoA) | 3-Oxododecanoyl-CoA + H+ + NADH <=> (S)-3-Hydroxydodecanoyl-CoA + NAD+ | cytosol | 1.1.1.35 | B7R87_RS00480 or B7R87_RS27160 or B7R87_RS23370 | -
HACD5i: 3-hydroxyacyl-CoA dehydrogenase (3-oxododecanoyl-CoA) | (S)-3-Hydroxydodecanoyl-CoA + NAD+ => 3-Oxododecanoyl-CoA + H+ + NADH | cytosol | 1.1.1.35 | B7R87_RS27160 | -
HACD8: 3-hydroxyacyl-CoA dehydrogenase (3-oxooctadecanoyl-CoA), peroxisomal | 3-Oxooctadecanoyl-CoA + H+ + NADH <=> (S)-3-Hydroxyoctadecanoyl-CoA + NAD+ | cytosol | 1.1.1.35 | B7R87_RS00480 or B7R87_RS27160 or B7R87_RS23370 | -
HACD8i: 3-hydroxyacyl-CoA dehydrogenase (3-oxooctadecanoyl-CoA) | (S)-3-Hydroxyoctadecanoyl-CoA + NAD+ => 3-Oxooctadecanoyl-CoA + H+ + NADH | cytosol | 1.1.1.35 | B7R87_RS27160 | -